Path2Models BMID000000141128: Taurine and hypotaurine metabolism
Organism: Pantoea sp. (strain At-9b)
7 reactions and 19 genes.
The model assigns no subsystems; reactions are grouped by the KEGG pathway of their KEGG reaction, so a group may be only a fragment of its pathway. Arrows are two-way because the pipeline did not curate directions.

1. L-glutamate:NAD+ oxidoreductase (deaminating) (MNXR32818_i), EC 1.4.1.2, 1.4.1.3, 1.4.1.4
   H2O + NAD(+) + L-glutamate ⇌ H(+) + NADH(2-) + NH4(+) + 2-oxoglutarate  (intracellular)
   Genes: Pat9b_5491 or Pat9b_0400 or Pat9b_0454 or Pat9b_1346 or Pat9b_5560 or Pat9b_5718

2. Taurine, 2-oxoglutarate:O2 oxidoreductase (sulfite-forming) (MNXR4987_i), EC 1.14.11.17
   CO(2) + ammonioacetaldehyde + succinate(2-) + HSO(3)(-) ⇌ 2-oxoglutarate + taurine + dioxygen  (intracellular)
   Genes: Pat9b_1814 or Pat9b_3661 or MetaCyc_GI0L_1868_MONOMER or MetaCyc_GI0L_3756_MONOMER

3. L-Cysteine:oxygen oxidoreductase (MNXR1352_i), EC 1.13.11.20
   H(+) + 3-sulfino-L-alanine ⇌ dioxygen + L-cysteine zwitterion  (intracellular)
   Genes: MetaCyc_GI0L_2888_MONOMER

4. (5-L-glutamyl)-peptide:taurine 5-glutamyltransferase (MNXR59275_i), EC 2.3.2.2
   taurine + (5-L-Glutamyl)-peptide ⇌ a peptide + 5-Glutamyl-taurine  (intracellular)
   Genes: Pat9b_0089 or Pat9b_0272 or Pat9b_0797

5. L-Alanine:NAD+ oxidoreductase (deaminating) (MNXR621_i), EC 1.4.1.1
   H2O + L-alanine zwitterion + NAD(+) ⇌ H(+) + NADH(2-) + NH4(+) + pyruvate  (intracellular)
   Genes: Pat9b_2734

6. acetyl-CoA:phosphate acetyltransferase (MNXR4502_i), EC 2.3.1.8
   CoA + acetyl phosphate(2-) ⇌ acetyl-CoA(4-) + phosphate  (intracellular)
   Genes: Pat9b_2740 or MetaCyc_GI0L_2802_MONOMER

7. ATP:acetate phosphotransferase (MNXR390_i), EC 2.7.2.1, 2.7.2.15
   acetyl phosphate(2-) + ADP ⇌ acetate + ATP  (intracellular)
   Genes: Pat9b_2739 or MetaCyc_GI0L_2801_MONOMER